SRR9206030.asm1 (Gibbons-Lab/2021_microbiome_course_data): Glycolysis / Gluconeogenesis
Organism: an organism or community that the file does not name
29 reactions and 50 genes.
The model file names no subsystems; reactions are grouped by the subsystem or pathway that their identifiers have in BiGG, VMH, KEGG or MetaCyc, so a group may be only a fragment of its pathway.

- Ethanol + NADP+ ⇌ Acetaldehyde + H+ + NADPH in the cytosol. Alcohol dehydrogenase (ethanol, NADP) (EC 1.1.1.1, 1.1.1.184, 1.1.1.2, 1.1.1.21, 1.1.1.71), encoded by k141_121_5 or k141_87_143.
- D-Glycerate 2-phosphate ⇌ H2O + Phosphoenolpyruvate in the cytosol. Enolase (EC 4.2.1.11), encoded by k141_28_143.
- ADP + H+ + Phosphoenolpyruvate → ATP + Pyruvate in the cytosol. Pyruvate kinase (EC 2.7.1.40), encoded by k141_120_47 or k141_32_75.
- L-Lactate + NAD+ ⇌ H+ + NADH + Pyruvate in the cytosol. L-lactate dehydrogenase (EC 1.1.1.27), encoded by k141_31_29.
- CoA + NAD+ + Pyruvate → Acetyl-CoA + CO2 + NADH in the cytosol. Pyruvate dehydrogenase (EC 1.2.1.51, 1.2.4.1, 1.8.1.4, 2.3.1.12), encoded by k141_121_181 or k141_81_86 or (k141_121_181 and k141_81_86) or (k141_121_182 and k141_81_86) or (k141_121_179 and k141_121_181 and k141_121_182) or (k141_121_181 and k141_121_182 and k141_81_86) or (k141_121_181 and k141_121_182 and k141_86_202).
- CoA + 2 Oxidized ferredoxin + Pyruvate → Acetyl-CoA + CO2 + 2 Reduced ferredoxin + H+ in the cytosol. Pyruvate-ferredoxin oxidoreductase (EC 1.2.7.1, 1.2.7.11), encoded by k141_86_12 or (k141_121_202 and k141_121_203 and k141_121_205 and k141_86_12).
- D-Glucose 1-phosphate + H2O → D-Glucose + Phosphate in the cytosol. Glucose-1-phosphatase (EC 3.1.3.10), encoded by k141_108_55 or k141_120_38.
- D-Glucose (glc__bD_c) ⇌ D-Glucose (glc__D_c) in the cytosol. Aldose 1-epimerase (glucose), encoded by k141_76_23.
- Alpha D-glucose ⇌ D-Glucose in the cytosol. GalMr_2, encoded by k141_79_45.
- ATP + D-Glucose → ADP + D-Glucose 6-phosphate + H+ in the cytosol. Hexokinase (D-glucose:ATP) (EC 2.7.1.1, 2.7.1.2), encoded by k141_18_1 or k141_28_53 or k141_65_76.
- D-Glucose 6-phosphate + H2O → D-Glucose + Phosphate in the cytosol. Glucose-6-phosphate phosphatase (EC 3.1.3.58, 3.1.3.9), encoded by k141_19_20.
- D-Glucose 6-phosphate ⇌ D-Fructose 6-phosphate in the cytosol. Glucose-6-phosphate isomerase (EC 5.3.1.9), encoded by k141_27_55.
- D-Fructose 6-phosphate ⇌ Dihydroxyacetone + Glyceraldehyde 3-phosphate in the cytosol. Fructose 6-phosphate aldolase (EC 4.1.2), encoded by k141_86_120.
- D-Fructose 1,6-bisphosphate ⇌ Dihydroxyacetone phosphate + Glyceraldehyde 3-phosphate in the cytosol. Fructose-bisphosphate aldolase (EC 4.1.2.13), encoded by k141_27_208 or k141_86_60.
- Dihydroxyacetone phosphate ⇌ Glyceraldehyde 3-phosphate in the cytosol. Triose-phosphate isomerase (EC 5.3.1.1), encoded by k141_31_51 or k141_86_80.
- Glyceraldehyde 3-phosphate + NAD+ + Phosphate ⇌ 3-Phospho-D-glyceroyl phosphate + H+ + NADH in the cytosol. Glyceraldehyde-3-phosphate dehydrogenase (EC 1.2.1.12, 1.2.1.59), encoded by k141_98_97.
- 3-Phospho-D-glycerate + ATP ⇌ 3-Phospho-D-glyceroyl phosphate + ADP in the cytosol. Phosphoglycerate kinase (EC 2.7.2.3), encoded by k141_86_80.
- Beta D glucose 6 phosphate ⇌ D-Fructose 6-phosphate in the cytosol. Glucose 6 phosphate isomerase (EC 5.3.1.9), encoded by k141_27_55.
- ATP + D-Fructose 6-phosphate → ADP + D-Fructose 1,6-bisphosphate + H+ in the cytosol. Phosphofructokinase (EC 2.7.1.11), encoded by k141_120_45 or k141_121_177 or k141_26_119 or k141_26_38 or k141_27_212 or (k141_26_119 and k141_27_212).
- D-Fructose 1,6-bisphosphate + H2O → D-Fructose 6-phosphate + Phosphate in the cytosol. Fructose-bisphosphatase (EC 3.1.3.11), encoded by k141_120_38 or k141_14_21 or k141_70_79.
- Alpha-D-glucose 6 phosphate ⇌ D-Fructose 6-phosphate in the cytosol. Glucose-6-phosphateisomerase,glycosome, encoded by k141_27_55.
- Dihydrolipolprotein H2S2X + NAD+ → H+ + Lipoylprotein S2X + NADH in the cytosol. Glycine-cleavage complex (EC 1.8.1.4), encoded by k141_81_86 or k141_86_202 or (k141_65_104 and k141_70_243 and k141_81_86).
- ATP + D-Glucose 1-phosphate + H+ → ADPglucose + Diphosphate in the cytosol. Glucose-1-phosphate adenylyltransferase (EC 2.7.7.27), encoded by k141_20_32 or k141_28_2 or k141_86_123.
- ATP + Alpha D-glucose → ADP + Alpha-D-glucose 6 phosphate + H+ in the cytosol. Glucokinase/hexokinase (glc-A), encoded by k141_28_53.
- D-Glucose 1-phosphate ⇌ Alpha-D-glucose 6 phosphate in the cytosol. Phosphoglucomutase (EC 5.4.2.2, 5.4.2.5), encoded by k141_86_194.
- GTP + Oxaloacetate → CO2 + GDP + Phosphoenolpyruvate in the cytosol. Phosphoenolpyruvate carboxykinase (GTP) (EC 4.1.1.32), encoded by k141_14_33.
- D-Glycerate 2-phosphate ⇌ 3-Phospho-D-glycerate in the cytosol. Phosphoglycerate mutase (EC 5.4.2.1, 5.4.2.11, 5.4.2.12), encoded by k141_120_112 or k141_27_209 or k141_27_258 or k141_86_118.
- Glycogen C6H10O5 → Branching glycogen in the cytosol. 1,4-alpha-glucan branching enzyme (glycogen -> bglycogen) (EC 2.4.1.18), encoded by k141_17_29.
- Branching glycogen → Glycogen C6H10O5 in the cytosol. Glycogen debranching enzyme (bglycogen -> glycogen) (EC 2.4.1.18), encoded by k141_73_115.